Cardiolipin Biosynthesis CL(8:0/12:0/i-12:0/24:0) (SMP0668320)

Organism: Rattus norvegicus
Category: Metabolite Pathway / Metabolic
Propagated by homology from SMP0227322

Description
Cardiolipin (CL) is an important component of the inner mitochondrial membrane where it constitutes about 20% of the total lipid composition. It is essential for the optimal function of numerous enzymes that are involved in mitochondrial energy metabolism (Wikipedia). Cardiolipin biosynthesis occurs mainly in the mitochondria, but there also exists an alternative synthesis route for CDP-diacylglycerol that takes place in the endoplasmic reticulum. This second route may supplement this pathway. All membrane-localized enzymes are coloured dark green in the image. First, dihydroxyacetone phosphate (or glycerone phosphate) from glycolysis is used by the cytosolic enzyme glycerol-3-phosphate dehydrogenase [NAD(+)] to synthesize sn-glycerol 3-phosphate. Second, the mitochondrial outer membrane enzyme glycerol-3-phosphate acyltransferase esterifies an acyl-group to the sn-1 position of sn-glycerol 3-phosphate to form 1-acyl-sn-glycerol 3-phosphate (lysophosphatidic acid or LPA). Third, the enzyme 1-acyl-sn-glycerol-3-phosphate acyltransferase converts LPA into phosphatidic acid (PA or 1,2-diacyl-sn-glycerol 3-phosphate) by esterifying an acyl-group to the sn-2 position of the glycerol backbone. PA is then transferred to the inner mitochondrial membrane to continue cardiolipin synthesis. Fourth, magnesium-dependent phosphatidate cytidylyltransferase catalyzes the conversion of PA into CDP-diacylglycerol. Fifth, CDP-diacylglycerol--glycerol-3-phosphate 3-phosphatidyltransferase synthesizes phosphatidylglycerophosphate (PGP). Sixth, phosphatidylglycerophosphatase and protein-tyrosine phosphatase dephosphorylates PGP to form phosphatidylglycerol (PG). Last, cardiolipin synthase catalyzes the synthesis of cardiolipin by transferring a phosphatidyl group from a second CDP-diacylglycerol to PG. It requires a divalent metal cation cofactor.

References
PMID 15057822, PMID 22673903, PMID 15489334, PMID 15632090